Urea cycle in Lactobacillus salivarius HO66, ATCC 11741
Subsystem of AGORA 1.03 Lactobacillus salivarius HO66, ATCC 11741, a genome-scale metabolic model of Lactobacillus salivarius HO66, ATCC 11741. It holds 3 reactions and 3 genes.

reaction | equation | compartment | EC | gene rule | PMID
Acetylornithine deacetylase, reversible | N(2)-acetyl-L-ornithine + H2O <-> acetate + Ornithine | cytosol | - | 525364.3.peg.1267 or 525364.3.peg.1582 | -
Ornithine Decarboxylase | H+ + Ornithine -> CO2 + Putrescine | cytosol | 4.1.1.17 | 525364.3.peg.1272 | -
L-Glutamate 5-Semialdehyde Dehydratase (Spontaneous) | L-Glutamate 5-semialdehyde -> 1-Pyrroline-5-carboxylate + H2O + H+ | cytosol | - | - | -